One subsystem of 28026.0 (lanl/friendlyNets), a genome-scale metabolic model of Bifidobacterium pseudocatenulatum: 5 reactions and 2 genes.
The model file names no subsystems; reactions are grouped by the subsystem or pathway that their identifiers have in BiGG, VMH, KEGG or MetaCyc, so a group may be only a fragment of its pathway.

reaction | equation | compartment | EC | gene rule | PMID
sn-Glycero-3-phosphocholine glycerophosphohydrolase | Glycerophosphocholine + H2O => Choline + H+ + Glycerol-3-phosphate | cytosol | 3.1.4.2, 3.1.4.46 | QTL81706.1 | -
sn-Glycerol-3-phosphate:NADP+ 2-oxidoreductase | NADP + Glycerol-3-phosphate <=> Glycerone-phosphate + NADPH + H+ | cytosol | 1.1.1.94 | QTL81759.1 | -
sn-Glycerol-3-phosphate:NAD+ 2-oxidoreductase | NAD + Glycerol-3-phosphate <=> NADH + H+ + Glycerone-phosphate | cytosol | 1.1.1.8, 1.1.1.94 | QTL81759.1 | -
CTP:sn-glycerol-3-phosphate cytidylyltransferase | CTP + Glycerol-3-phosphate => PPi + CDPglycerol | cytosol | 2.7.7.39 | - | -
sn-Glycero-3-phosphoethanolamine glycerophosphohydrolase | H2O + Glycerophosphoethanolamine => Aminoethanol + H+ + Glycerol-3-phosphate | cytosol | 3.1.4.2, 3.1.4.46 | QTL81706.1 | -

Genes: QTL81759.1, QTL81706.1

Subsystem: Glycerophospholipid metabolism